Cyanoamino acid metabolism in Shewanella baltica (strain OS185)
Subsystem of Path2Models BMID000000141705, a genome-scale metabolic model of Shewanella baltica (strain OS185). It holds 10 reactions and 13 genes.
The model assigns no subsystems; reactions are grouped by the KEGG pathway of their KEGG reaction, so a group may be only a fragment of its pathway. Arrows are two-way because the pipeline did not curate directions.

1. 5,10-Methylenetetrahydrofolate:glycine hydroxymethyltransferase (MNXR2619_i), EC 2.1.2.1
   (6R)-5,10-methylenetetrahydrofolate + H2O + glycine ⇌ L-serine + (6S)-5,6,7,8-tetrahydrofolate  (intracellular)
   Genes: Shew185_3161 or Shew185_3677 or MetaCyc_GJ99_3271_MONOMER

2. (5-Glutamyl)-peptide:amino-acid 5-glutamyltransferase (MNXR41383_i), EC 2.3.2.2
   H2O + gamma-Glutamyl-beta-cyanoalanine ⇌ H(+) + 3-cyano-L-alaninate + L-glutamate  (intracellular)
   Genes: Shew185_2658 or Shew185_3690

3. gamma-Glutamyl-beta-aminopropiononitrile amidohydrolase (MNXR59575_i), EC 2.3.2.2
   H2O + gamma-glutamyl-beta-aminopropiononitrile ⇌ β-aminopropionitrile + L-glutamate  (intracellular)
   Genes: Shew185_2658 or Shew185_3690

4. RXN-5341.c (MNXR22682_i), EC 3.2.1.21
   H2O + linamarin ⇌ beta-D-glucose + 2-hydroxy-2-methylpropanenitrile  (intracellular)
   Genes: Shew185_1183 or Shew185_1185 or MetaCyc_GJ99_1217_MONOMER

5. RXN-9674.c (MNXR23958_i), EC 3.2.1.21
   beta-D-glucose + (2R)-2-hydroxy-2-methylbutanenitrile ⇌ lotaustralin + H2O  (intracellular)
   Genes: Shew185_1183 or Shew185_1185 or MetaCyc_GJ99_1217_MONOMER

6. RXN-9588.c (MNXR12066_i), EC 3.2.1.-, 3.2.1.21
   H2O + dhurrin ⇌ beta-D-glucose + (S)-4-hydroxymandelonitrile  (intracellular)
   Genes: Shew185_1183 or Shew185_1185

7. amygdalin beta-glucosidase (MNXR8496_i), EC 3.2.1.117, 3.2.1.21
   H2O + (R)-amygdalin ⇌ (R)-prunasin + D-glucopyranose  (intracellular)
   Genes: Shew185_1183 or Shew185_1185

8. (R)-Prunasin beta-D-glucohydrolase (MNXR8497_i), EC 3.2.1.118, 3.2.1.21
   H2O + (R)-prunasin ⇌ mandelonitrile + D-glucopyranose  (intracellular)
   Genes: Shew185_1183 or Shew185_1185

9. L-Asparagine amidohydrolase (MNXR842_i), EC 3.5.1.1, 3.5.1.38, 3.5.5.4
   NH4(+) + L-aspartate(1-) ⇌ L-asparagine zwitterion + H2O  (intracellular)
   Genes: Shew185_0619 or Shew185_2295 or Shew185_1726 or MetaCyc_GJ99_643_MONOMER

10. L-aspartate:ammonia ligase (AMP-forming) (MNXR844_i), EC 6.3.1.1, 6.3.5.4
   H(+) + diphosphate(3-) + AMP + L-asparagine zwitterion ⇌ NH4(+) + ATP + L-aspartate(1-)  (intracellular)
   Genes: Shew185_0619 or Shew185_1726 or Shew185_2295 or MetaCyc_GJ99_1766_MONOMER

Genes: Shew185_0619, Shew185_2295, Shew185_1726, MetaCyc_GJ99_643_MONOMER, Shew185_3161, Shew185_3677, MetaCyc_GJ99_3271_MONOMER, Shew185_2658, Shew185_3690, Shew185_1183, Shew185_1185, MetaCyc_GJ99_1217_MONOMER, MetaCyc_GJ99_1766_MONOMER